4-deoxy-L-threo-hex-4-enopyranuronate degradation in an organism or community that the file does not name
Subsystem of SRR22360818_bin.14 (ParkinsonLab/Chicken_microbiome), a genome-scale metabolic model of an organism or community that the file does not name. It holds 3 reactions and 3 genes.
The model file names no subsystems; reactions are grouped by the subsystem or pathway that their identifiers have in BiGG, VMH, KEGG or MetaCyc, so a group may be only a fragment of its pathway.

1. ATP:2-dehydro-3-deoxy-D-gluconate 6-phosphotransferase (rxn01123_c0), EC 2.7.1.178, 2.7.1.45
   ATP + 2-keto-3-deoxygluconate → H+ + ADP + 2-Keto-3-deoxy-6-phosphogluconate  (cytosol)
   Genes: k141_43129_240_1148

2. 2-Dehydro-3-deoxy-D-gluconate:NAD+ 5-oxidoreductase (rxn01124_c0), EC 1.1.1.125
   NAD + 2-keto-3-deoxygluconate ⇌ H+ + NADH + 2,5-Diketo-3-deoxy-D-gluconate  (cytosol)
   Genes: k141_66778_497_1327 or k141_70263_1944_1108

3. ATP:2-dehydro-3-deoxy-D-gluconate 6-phosphotransferase (rxn15220_c0), EC 2.7.1.178, 2.7.1.45
   ATP + 2-keto-3-deoxygluconate → H+ + ADP + 2-Dehydro-3-deoxy-D-galactonate 6-phosphate  (cytosol)
   Genes: k141_43129_240_1148

Genes: k141_43129_240_1148, k141_66778_497_1327, k141_70263_1944_1108